AGORA2 Acinetobacter lwoffii CIP 70 31: Glutathione metabolism
Organism: Acinetobacter lwoffii CIP 70 31
8 reactions and 16 genes.

1. (5-L-Glutamyl)-L-amino-acid 5-glutamyltransferase (cyclizing) (AAGT)
   L-gamma-Glutamyl-L-amino acid ⇌ 5-oxoprolinate + L-2-Amino acid  (cytosol)
   Genes: WP_005104809.1

2. Alanyl Aminopeptidase (Cys-Gly) (AMPTASECG), EC 3.4.11.1, 3.4.11.2, 3.4.11.23, 3.4.13.-, 3.4.13.18
   L-cysteinylglycine + Water → L-cysteine + Glycine  (cytosol)
   Genes: (F924_RS07525 or F924_RS09520 or map or WP_004278735.1) or F924_RS04680 or F924_RS07940
   Rhea 28786; KEGG R00899; MetaNetX MNXR95828

3. Gamma-Glutamylcysteine Synthetase (GLUCYS), EC 6.3.2.2
   ATP + L-cysteine + L-glutamate → ADP + gamma-L-Glutamyl-L-cysteine + proton + hydrogenphosphate  (cytosol)
   Genes: WP_005105318.1 or F924_RS16785
   Rhea 13288; KEGG R00894; MetaNetX MNXR100074

4. Glutathione Synthetase (GTHS), EC 6.3.2.3
   ATP + gamma-L-Glutamyl-L-cysteine + Glycine → ADP + Reduced glutathione + proton + hydrogenphosphate  (cytosol)
   Genes: F924_RS16955
   Rhea 13560; KEGG R00497; MetaNetX MNXR100450

5. Glutathione: 15-HPETE oxidoreductase (GOR)
   15(S)-HPETE(1-) + 2 Reduced glutathione ⇌ Oxidized glutathione + Water + (15S)-15-Hydroxy-5,8,11-cis-13-trans-eicosatetraenoate  (cytosol)
   Genes: F924_RS16430 or WP_005105142.1 or PYW33_RS05280

6. Glutathione Peroxidase (GTHP), EC 1.11.1.9
   2 Reduced glutathione + Hydrogen peroxide → Oxidized glutathione + 2 Water  (cytosol)
   Genes: (F924_RS16430 or WP_005105142.1 or PYW33_RS05280) or (F924_RS16430 or PYW33_RS05280 or WP_005105142.1)
   MetaNetX MNXR2828

7. (5-L-Glutamyl)-L-Amino-Acid 5-Glutamyltransferase (Cyclizing) (r0568), EC 2.3.2.4
   gamma-L-Glutamyl-L-cysteine → 5-oxoprolinate + L-cysteine  (cytosol)
   Genes: WP_005104809.1
   KEGG R02743; MetaNetX MNXR105350

8. trypanothione:hydroperoxide oxidoreductase (TPTHOR)
   N1,N8-Bis(glutathionyl)spermidine + Hydroperoxide ⇌ Water + ROH + Trypanothione disulfide  (cytosol)
   Genes: ahpC or WP_005103820.1 or WP_005105379.1

Genes: WP_005104809.1, F924_RS07525, F924_RS09520, map, WP_004278735.1, F924_RS04680, F924_RS07940, WP_005105318.1, F924_RS16785, F924_RS16430, WP_005105142.1, PYW33_RS05280, F924_RS16955, ahpC, WP_005103820.1, WP_005105379.1